Tryptophan metabolism in Acidovorax sp. Leaf84
Subsystem of Acidovorax_sp__Leaf84_SEED_model (roschlec/phdproject), a genome-scale metabolic model of Acidovorax sp. Leaf84. It holds 9 reactions and 8 genes.
The model file names no subsystems; reactions are grouped by the subsystem or pathway that their identifiers have in BiGG, VMH, KEGG or MetaCyc, so a group may be only a fragment of its pathway.

- CO2 + 5-Hydroxykynurenamine ⇌ H+ + 5-Hydroxykynurenine in the cytosol_0. 5-Hydroxykynurenamine decarboxy-lyase (EC 4.1.1.28), encoded by fig|1736240.5.peg.880.
- H2O + 3-Hydroxy-L-kynurenine → L-Alanine + H+ + 3-Hydroxyanthranilate in the cytosol_0. 3-Hydroxy-L-kynurenine hydrolase (EC 3.7.1.3), encoded by fig|1736240.5.peg.2821.
- 4 O2 + 2 3-Hydroxyanthranilate ⇌ 2 H2O2 + 2 H+ + 2 O2- + Cinnavalininate in the cytosol_0. Hydorogen-peroxide:hydrogen-peroxide oxidoreductase (EC 1.11.1.21, 1.11.1.6), encoded by fig|1736240.5.peg.2988 or fig|1736240.5.peg.4709 or fig|1736240.5.peg.4162.
- L-Tryptophan + H+ → CO2 + Tryptamine in the cytosol_0. L-Tryptophan decarboxy-lyase (EC 4.1.1.105, 4.1.1.28), encoded by fig|1736240.5.peg.880.
- H2O + NADP + 5-(2'-Formylethyl)-4,6-dihydroxypicolinate ⇌ NADPH + 2 H+ + 5-(2'-Carboxyethyl)-4,6-dihydroxypicolinate in the cytosol_0. rxn03366 (EC 1.2.1.-), encoded by fig|1736240.5.peg.4271.
- H2O + NAD + 5-(2'-Formylethyl)-4,6-dihydroxypicolinate ⇌ NADH + 2 H+ + 5-(2'-Carboxyethyl)-4,6-dihydroxypicolinate in the cytosol_0. rxn03365 (EC 1.2.1.-), encoded by fig|1736240.5.peg.4271.
- H+ + 5-Hydroxy-L-tryptophan ⇌ CO2 + Serotonin in the cytosol_0. 5-Hydroxy-L-tryptophan decarboxy-lyase (EC 4.1.1.28), encoded by fig|1736240.5.peg.880.
- O2 + L-Tryptophan → N-Formylkynurenine in the cytosol_0. L-tryptophan:oxygen 2,3-oxidoreductase (decyclizing) (EC 1.13.11.11, 1.13.11.52), encoded by fig|1736240.5.peg.2820 or fig|1736240.5.peg.2820.
- H2O + N-Formylkynurenine ⇌ Formate + H+ + L-Kynurenine in the cytosol_0. N-Formyl-L-kynurenine amidohydrolase (EC 3.5.1.9), encoded by fig|1736240.5.peg.2822.

Genes: fig|1736240.5.peg.2988, fig|1736240.5.peg.4709, fig|1736240.5.peg.4162, fig|1736240.5.peg.880, fig|1736240.5.peg.2821, fig|1736240.5.peg.4271, fig|1736240.5.peg.2822, fig|1736240.5.peg.2820